A KEGG organism pathway
Organism: Mycobacterium sp. VKM Ac-1817D (Prokaryotes > Bacteria > Actinomycetota > Mycobacterium)
Genes are placed on KEGG's reference pathway by orthology. The organism may not use every step.

## Reaction sequence 1
1) Nitrate => Nitrite. Nitrite + Acceptor + H2O <=> Nitrate + Reduced acceptor (R00798, EC 1.7.99.-). Catalysed by nitrate reductase / nitrite oxidoreductase, alpha subunit: G155_22340, G155_26245; nitrate reductase / nitrite oxidoreductase, beta subunit: narY (G155_22335), narY (G155_26250); nitrate reductase gamma subunit: G155_22325, G155_26260. Alternatively: Nitrate + Hydroquinone <=> Nitrite + Quinone + H2O (R09497, EC 1.7.5.1). Catalysed by nitrate reductase / nitrite oxidoreductase, alpha subunit: G155_22340, G155_26245; nitrate reductase / nitrite oxidoreductase, beta subunit: narY; nitrate reductase gamma subunit: G155_22325, G155_26260.
2) Nitrite => Ammonia. Ammonia + 3 NAD+ + 2 H2O <=> Nitrite + 3 NADH + 3 H+ (R00787, EC 1.7.1.15). Catalysed by nitrite reductase (NADH) large subunit: G155_01675; nitrite reductase (NADH) small subunit: G155_01680.

## Further reactions
- Nitric oxide => Nitrous oxide. 2 Nitric oxide + 2 Ferrocytochrome c + 2 H+ <=> Nitrous oxide + 2 Ferricytochrome c + H2O (R00294, EC 1.7.2.5). Catalysed by nitric oxide reductase subunit B: G155_22220.

The pathway described above: Nitrogen cycle - Mycobacterium sp. VKM Ac-1817D
KEGG pathway myv01310
Class: Pathway map

This map is essentially the same as map00910 Nitrogen metabolism, but an emphasis here is how chemical compounds are transformed as a biogeochemical cycle and how different microorganisms are involved in specific transformation processes represented by KEGG module M numbers. They include: nitrogen fixation of converting atmospheric nitrogen to ammonia by diazotrophs, such as Rhizobium and Klebsiella, nitrification or oxidation of ammonia to nitrite and nitrate by denitrifying bacteria, such as Nitrosospira, denitrification or reduction of nitrate ultimately to molecular nitrogen by denitrifying bacteria, such as Pseudomonas, dissimilatory nitrate reduction from nitrate to ammonia by many bacteria including Enterobacteria, and annamox or anaerobic ammonium oxidation for conversion of nitrite and ammonium ion directly to molecular nitrogen by certain Planctomycetota. In the nitrogen cycle, eukaryotes are involved only in the energy-consuming assimilatory nitrate reduction. More details of organism groups responsible for each transformation step can be viewed from Taxonomy mapping.

## Modules complete in this genome
- Dissimilatory nitrate reduction, nitrate => ammonia (M00530)
